GCA_001077535.2 (dienerlab/2026_strain_course): 4-methylphenyl adenosylcobamide biosynthesis from adenosylcobinamide-GDP
Organism: an organism or community that the file does not name
4 reactions and 1 gene.

1. alpha-ribazole 5-phosphate phosphatase (rxn03150_c0), EC 3.1.3.73
   H2O + alpha-Ribazole 5'-phosphate -> Phosphate + alpha-Ribazole  (cytosol)
   KEGG R04594; MetaNetX MNXR104116

2. Adenosylcobalamin 5'-phosphate synthase (rxn03538_c0), EC 2.7.8.26
   alpha-Ribazole + Adenosylcobinamide-GDP <-> H+ + GMP + Calomide  (cytosol)
   Genes: CP011968_1_3355
   KEGG R05223; MetaNetX MNXR95469

3. adenosylcobinamide-GDP ribazoletransferase (rxn46006_c0), EC 2.7.8.26
   Adenosylcobinamide-GDP + N1-(5-Phospho-alpha-D-ribosyl)-5-hydroxybenzimidazole -> H+ + GMP + Coalpha-[alpha-(5-hydroxybenzimidazolyl)]-Cobeta-adenosylcobamide 5'-phosphate  (cytosol)
   Genes: CP011968_1_3355

4. adenosylcobalamin/?-ribazole phosphatase (rxn48494_c0), EC 3.1.3.73
   H2O + Coalpha-[alpha-(5-hydroxybenzimidazolyl)]-Cobeta-adenosylcobamide 5'-phosphate -> Phosphate + Coalpha-[alpha-(5-hydroxybenzimidazolyl)]-Cobeta-adenosylcobamide  (cytosol)